Model Exported from COBRA Toolbox (hongzhonglu/yeast_GEM_multi_omics_analysis): Fatty acid biosynthesis
Organism: Saccharomyces cerevisiae S288C
24 reactions and 10 genes.

1. acetyl-CoA ACP transacylase
   acetyl-CoA + ACP1 <-> acetyl-ACP + coenzyme A  (cytoplasm)
   Genes: ACP1 [YKL192C]

2. acetyl-CoA carboxylase, reaction
   acetyl-CoA + ATP + bicarbonate -> ADP + H+ + malonyl-CoA + phosphate  (cytoplasm)
   Genes: BPL1 [YDL141W] and ACC1 [YNR016C]

3. fatty-acyl-CoA synthase (n-C16:0CoA)
   acetyl-CoA + 21 H+ + 7 malonyl-CoA + 14 NADPH -> 7 carbon dioxide + 7 coenzyme A + 7 H2O + 14 NADP(+) + palmitoyl-CoA  (cytoplasm)
   Genes: FAS1 [YKL182W] and FAS2 [YPL231W]

4. fatty-acyl-CoA synthase (n-C18:0CoA)
   acetyl-CoA + 24 H+ + 8 malonyl-CoA + 16 NADPH -> 8 carbon dioxide + 8 coenzyme A + 8 H2O + 16 NADP(+) + stearoyl-CoA  (cytoplasm)
   Genes: FAS1 [YKL182W] and FAS2 [YPL231W]

5. 3-hydroxyacyl-thioester dehydratase (trans-but-2-enoyl-ACP)
   3-hydroxybutanoyl-ACP <-> H2O + trans-but-2-enoyl-ACP  (cytoplasm)
   Genes: HTD2 [YHR067W]

6. 3-hydroxyacyl-thioester dehydratase (trans-hex-2-enoyl-ACP)
   3-hydroxyhexanoyl-ACP <-> H2O + trans-hex-2-enoyl-ACP  (cytoplasm)
   Genes: HTD2 [YHR067W]

7. 3-hydroxyacyl-thioester dehydratase (trans-oct-2-enoyl-ACP)
   3-hydroxyoctanoyl-ACP <-> H2O + trans-oct-2-enoyl-ACP  (cytoplasm)
   Genes: HTD2 [YHR067W]
   Note: MetaNetX ID curated (PR #220)

8. fatty-acid--CoA ligase (dodecanoate), ER membrane
   coenzyme A + ATP + laurate <-> lauroyl-CoA + AMP + diphosphate  (cytoplasm)
   Genes: FAA1 [YOR317W]

9. fatty-acid--CoA ligase (tetradecanoate), ER membrane
   coenzyme A + ATP + myristate <-> myristoyl-CoA + AMP + diphosphate  (cytoplasm)
   Genes: FAA4 [YMR246W] or FAA1 [YOR317W]

10. fatty-acid--CoA ligase (hexadecanoate), ER membrane
   coenzyme A + ATP + palmitate <-> palmitoyl-CoA + AMP + diphosphate  (cytoplasm)
   Genes: FAA4 [YMR246W] or FAA1 [YOR317W]

11. fatty-acid--CoA ligase (hexadecenoate), ER membrane
   coenzyme A + ATP + palmitoleate <-> palmitoleoyl-CoA(4-) + AMP + diphosphate  (cytoplasm)
   Genes: FAA4 [YMR246W] or FAA1 [YOR317W]

12. fatty-acid--CoA ligase (octadecanoate), ER membrane
   coenzyme A + ATP + stearate <-> stearoyl-CoA + AMP + diphosphate  (cytoplasm)
   Genes: FAA4 [YMR246W] or FAA1 [YOR317W]

13. fatty-acid--CoA ligase (octadecenoate), ER membrane
   coenzyme A + ATP + oleate <-> oleoyl-CoA + AMP + diphosphate  (cytoplasm)
   Genes: FAA4 [YMR246W] or FAA1 [YOR317W]

14. fatty-acid--CoA ligase (dodecanoate), lipid particle
   coenzyme A + ATP + laurate <-> diphosphate + AMP + lauroyl-CoA  (cytoplasm)
   Genes: FAA1 [YOR317W]

15. fatty-acid--CoA ligase (tetradecanoate), lipid particle
   coenzyme A + ATP + myristate <-> diphosphate + AMP + myristoyl-CoA  (cytoplasm)
   Genes: FAA4 [YMR246W] or FAA1 [YOR317W]

16. fatty-acid--CoA ligase (hexadecanoate), lipid particle
   coenzyme A + ATP + palmitate <-> diphosphate + AMP + palmitoyl-CoA  (cytoplasm)
   Genes: FAA4 [YMR246W] or FAA1 [YOR317W]

17. fatty-acid--CoA ligase (hexadecenoate), lipid particle
   coenzyme A + ATP + palmitoleate <-> diphosphate + AMP + palmitoleoyl-CoA(4-)  (cytoplasm)
   Genes: FAA4 [YMR246W] or FAA1 [YOR317W]

18. fatty-acid--CoA ligase (octadecanoate), lipid particle
   coenzyme A + ATP + stearate <-> diphosphate + AMP + stearoyl-CoA  (cytoplasm)
   Genes: FAA4 [YMR246W] or FAA1 [YOR317W]

19. fatty-acid--CoA ligase (octadecenoate), lipid particle
   coenzyme A + ATP + oleate <-> diphosphate + AMP + oleoyl-CoA  (cytoplasm)
   Genes: FAA4 [YMR246W] or FAA1 [YOR317W]

20. fatty-acid--CoA ligase (arachidate), cell envelope
   ATP + coenzyme A + arachidate <-> AMP + diphosphate + icosanoyl-CoA  (cytoplasm)
   Genes: FAA3 [YIL009W]

21. fatty-acid--CoA ligase (behenate), cell envelope
   ATP + coenzyme A + behenate <-> AMP + diphosphate + docosanoyl-CoA  (cytoplasm)
   Genes: FAA3 [YIL009W]

22. fatty-acid--CoA ligase (lignoceric acid), cell envelope
   ATP + coenzyme A + lignoceric acid <-> AMP + diphosphate + tetracosanoyl-CoA  (cytoplasm)
   Genes: FAA3 [YIL009W]

23. fatty-acid--CoA ligase (cerotic acid), cell envelope
   ATP + coenzyme A + cerotic acid <-> AMP + diphosphate + hexacosanoyl-CoA  (cytoplasm)
   Genes: FAA3 [YIL009W]

24. long-chain-fatty-acid---CoA ligase
   ATP + coenzyme A + (9Z,12Z)-octadecadienoate -> AMP + diphosphate + trans-2,cis-9-octadecadienoyl-CoA  (cytoplasm)
   Genes: FAA1 [YOR317W] or FAA2 [YER015W] or FAA4 [YMR246W] or FAA3 [YIL009W]
   Note: metabolites observed in metabolomics data (PR #156)